192222.6 (emmamglass/PATHGENN): Selenocompound metabolism
Organism: Campylobacter jejuni subsp. jejuni NCTC 11168 = ATCC 700819
8 reactions and 19 genes.
The model file names no subsystems; reactions are grouped by the subsystem or pathway that their identifiers have in BiGG, VMH, KEGG or MetaCyc, so a group may be only a fragment of its pathway.
The model names genes by KEGG entries, such as cad:Curi_c25190. These are probably homologs, not this organism's own genes.

1. ATP:selenate adenylyltransferase, EC 2.7.7.4
   Selenate + ATP ⇌ PPi + Adenylylselenate  (cytosol)
   Genes: cad:Curi_c25190 or pmob:HG718_01310 or taz:TREAZ_1731 or esa:ESA_00540 or ant:Arnit_3091 or bju:BJ6T_83700 or ccoi:YSU_00810 or cje:Cj1609

2. Hydrogen selenide:NADP+ oxidoreductase, EC 1.8.1.-, 1.8.1.9
   Selenite + 3 NADPH + 4 H+ ⇌ Selenide + 3 H2O + 3 NADP  (cytosol)
   Genes: cje:Cj0146c or bbev:BBEV_2608 or cje:Cj0559 or tsm:ASU32_13775

3. Selenide,Water Dikinase, EC 2.7.9.3
   H2O + ATP + Selenide ⇌ Phosphate + AMP + H+ + Selenophosphate  (cytosol)
   Genes: cje:Cj1504c

4. Selenocysteine synthase, EC 2.9.1.1
   Selenophosphate + L-Seryl-tRNA(Sec) ⇌ L-Selenocysteinyl-tRNA(Sec) + Phosphate + 2 H+  (cytosol)
   Genes: cje:Cj1378

5. methaneselenol:NADP+ oxidoreductase, EC 1.8.1.9
   Methylselenic acid + 2 NADPH + 3 H+ ⇌ 2 H2O + 2 NADP + Methaneselenol  (cytosol)
   Genes: cje:Cj0146c or bbev:BBEV_2608 or cje:Cj0559 or tsm:ASU32_13775

6. Selenomethionine methanethiol-lyase (deaminating), EC 4.4.1.1, 4.4.1.11
   Selenomethionine + H2O ⇌ Methaneselenol + NH3 + 2-Oxobutyrate  (cytosol)
   Genes: cbi:CLJ_B0032

7. Selenocystathionine L-homocysteine-lyase (deaminating), EC 4.4.1.8
   Selenocystathionine + H2O ⇌ NH3 + Pyruvate + Selenohomocysteine  (cytosol)
   Genes: cjj:CJJ81176_1392 or cjb:BN148_1393

8. 5-methyltetrahydropteroyltri-L-glutamate:L-selenohomocysteine Se-methyltransferase, EC 2.1.1.13, 2.1.1.14
   5-Methyltetrahydropteroyltri-L-glutamate + Selenohomocysteine ⇌ Tetrahydropteroyltri-L-glutamate + Selenomethionine  (cytosol)
   Genes: daa:AKL17_2636 or cje:Cj1201

Genes: daa:AKL17_2636, cje:Cj1201, cbi:CLJ_B0032, cad:Curi_c25190, pmob:HG718_01310, taz:TREAZ_1731, esa:ESA_00540, ant:Arnit_3091, bju:BJ6T_83700, ccoi:YSU_00810, cje:Cj1609, cje:Cj0146c, bbev:BBEV_2608, cje:Cj0559, tsm:ASU32_13775, cjj:CJJ81176_1392, cjb:BN148_1393, cje:Cj1378, cje:Cj1504c